# Cardiolipin Biosynthesis CL(16:1(8Z)/18:2(9Z,12Z)/18:2(9Z,12Z)/20:4(5Z,8Z,11Z,14Z)) (SMP0283646)

Organism: Mus musculus
Category: Metabolite Pathway / Metabolic
Propagated by homology from SMP0209322

## Description
Cardiolipin (CL) is an important component of the inner mitochondrial membrane where it constitutes about 20% of the total lipid composition. It is essential for the optimal function of numerous enzymes that are involved in mitochondrial energy metabolism (Wikipedia). Cardiolipin biosynthesis occurs mainly in the mitochondria, but there also exists an alternative synthesis route for CDP-diacylglycerol that takes place in the endoplasmic reticulum. This second route may supplement this pathway. All membrane-localized enzymes are coloured dark green in the image. First, dihydroxyacetone phosphate (or glycerone phosphate) from glycolysis is used by the cytosolic enzyme glycerol-3-phosphate dehydrogenase [NAD(+)] to synthesize sn-glycerol 3-phosphate. Second, the mitochondrial outer membrane enzyme glycerol-3-phosphate acyltransferase esterifies an acyl-group to the sn-1 position of sn-glycerol 3-phosphate to form 1-acyl-sn-glycerol 3-phosphate (lysophosphatidic acid or LPA). Third, the enzyme 1-acyl-sn-glycerol-3-phosphate acyltransferase converts LPA into phosphatidic acid (PA or 1,2-diacyl-sn-glycerol 3-phosphate) by esterifying an acyl-group to the sn-2 position of the glycerol backbone. PA is then transferred to the inner mitochondrial membrane to continue cardiolipin synthesis. Fourth, magnesium-dependent phosphatidate cytidylyltransferase catalyzes the conversion of PA into CDP-diacylglycerol. Fifth, CDP-diacylglycerol--glycerol-3-phosphate 3-phosphatidyltransferase synthesizes phosphatidylglycerophosphate (PGP). Sixth, phosphatidylglycerophosphatase and protein-tyrosine phosphatase dephosphorylates PGP to form phosphatidylglycerol (PG). Last, cardiolipin synthase catalyzes the synthesis of cardiolipin by transferring a phosphatidyl group from a second CDP-diacylglycerol to PG. It requires a divalent metal cation cofactor.

## References
PMID 3027100, PMID 3755721, PMID 3015943, PMID 1721057, PMID 16682971, PMID 16141072